pyruvate fermentation to acetoin III in an organism or community that the file does not name
Subsystem of CFT073 (PaulineGHG/aucomana), a genome-scale metabolic model of an organism or community that the file does not name. It holds 3 reactions and 1 gene.

- pyruvate + H+ → CO2 + acetaldehyde in the cytosol. Pyruvate carboxy-lyase, encoded by c1004.
- pyruvate + acetaldehyde + H+ → acetoin + CO2 in the cytosol. pyruvate decarboxylase (acetoin-forming), encoded by c1004.
- 2 acetaldehyde → acetoin in the cytosol. Acetaldehyde condensation, encoded by c1004.